iJSPpropionicus (Fxe/biomodels): Glutamate metabolism
Organism: an organism or community that the file does not name
4 reactions and 4 genes.
The model file names no subsystems; reactions are grouped by the subsystem or pathway that their identifiers have in BiGG, VMH, KEGG or MetaCyc, so a group may be only a fragment of its pathway.

1. glutamine synthetase, EC 6.3.1.2
   ATP C10H12N5O13P3 + glu-L + Ammonium -> ADP C10H12N5O10P2 + gln-L + H+ + Phosphate
   Genes: Ppro_1724

2. glutaminase, EC 1.4.1.13, 1.4.7.1, 3.5.1.2
   gln-L + H2O -> glu-L + Ammonium
   Genes: Ppro_2852

3. glutamate dehydrogenase (NAD), EC 1.4.1.2, 1.4.1.3, 1.4.1.4
   glu-L + H2O + Nicotinamide adenine dinucleotide -> 2-Oxoglutarate + H+ + Nicotinamide adenine dinucleotide - reduced + Ammonium
   Genes: Ppro_1753

4. glutamate dehydrogenase (NADP), EC 1.4.1.13, 1.4.1.3, 1.4.1.4
   glu-L + H2O + Nicotinamide adenine dinucleotide phosphate <-> 2-Oxoglutarate + H+ + Nicotinamide adenine dinucleotide phosphate - reduced + Ammonium
   Genes: Ppro_3325